Ribosome biogenesis in eukaryotes - Halomonas sp. XH26
KEGG pathway haxh03008
Organism: Halomonas sp. XH26 (Prokaryotes > Bacteria > other Gammaproteobacteria > Halomonas)
Projected from a reference pathway through KEGG orthologs, so not all of it need apply to this organism.
Only part of this genome's gene assignments is listed here.
Class: Genetic Information Processing > Translation

Genes
* rnc (J4377_10400): ribonuclease III [K03685; EC 3.1.26.3]
* orn (J4377_11165): oligoribonuclease [K13288; EC 3.1.-.-]
